# Cardiolipin Biosynthesis CL(13:0/16:0/22:0/i-22:0) (SMP0622016)

Organism: Rattus norvegicus
Category: Metabolite Pathway / Metabolic
Propagated by homology from SMP0195094

## Summary
Cardiolipin (CL) is an important component of the inner mitochondrial membrane where it constitutes about 20% of the total lipid composition. It is essential for the optimal function of numerous enzymes that are involved in mitochondrial energy metabolism (Wikipedia). Cardiolipin biosynthesis occurs mainly in the mitochondria, but there also exists an alternative synthesis route for CDP-diacylglycerol that takes place in the endoplasmic reticulum. This second route may supplement this pathway. All membrane-localized enzymes are coloured dark green in the image. First, dihydroxyacetone phosphate (or glycerone phosphate) from glycolysis is used by the cytosolic enzyme glycerol-3-phosphate dehydrogenase [NAD(+)] to synthesize sn-glycerol 3-phosphate. Second, the mitochondrial outer membrane enzyme glycerol-3-phosphate acyltransferase esterifies an acyl-group to the sn-1 position of sn-glycerol 3-phosphate to form 1-acyl-sn-glycerol 3-phosphate (lysophosphatidic acid or LPA). Third, the enzyme 1-acyl-sn-glycerol-3-phosphate acyltransferase converts LPA into phosphatidic acid (PA or 1,2-diacyl-sn-glycerol 3-phosphate) by esterifying an acyl-group to the sn-2 position of the glycerol backbone. PA is then transferred to the inner mitochondrial membrane to continue cardiolipin synthesis. Fourth, magnesium-dependent phosphatidate cytidylyltransferase catalyzes the conversion of PA into CDP-diacylglycerol. Fifth, CDP-diacylglycerol--glycerol-3-phosphate 3-phosphatidyltransferase synthesizes phosphatidylglycerophosphate (PGP). Sixth, phosphatidylglycerophosphatase and protein-tyrosine phosphatase dephosphorylates PGP to form phosphatidylglycerol (PG). Last, cardiolipin synthase catalyzes the synthesis of cardiolipin by transferring a phosphatidyl group from a second CDP-diacylglycerol to PG. It requires a divalent metal cation cofactor.

## References
PMID 15057822, PMID 22673903, PMID 15489334, PMID 15632090